One subsystem of curated_model_2017_09_19_15:20:31 (gulermalaria/iPfal17_curation), a genome-scale metabolic model of an organism or community that the file does not name: 4 reactions and 3 genes.
The model file names no subsystems; reactions are grouped by the subsystem or pathway that their identifiers have in BiGG, VMH, KEGG or MetaCyc, so a group may be only a fragment of its pathway.

- Nicotinamide adenine dinucleotide + Nicotinamide adenine dinucleotide phosphate reduced => Nicotinamide adenine dinucleotide reduced + Nicotinamide adenine dinucleotide phosphate in the cytoplasm. NAD(P)+ transhydrogenase (AB-specific) (EC 1.6.1.1, 1.6.1.2, 1.6.1.3), encoded by PF14_0508.
- H + Nicotinamide adenine dinucleotide phosphate reduced + Oxidized_thioredoxin => Nicotinamide adenine dinucleotide phosphate + Reduced_thioredoxin in the cytoplasm. thioredoxin-disulfide reductase (EC 1.6.4.5, 1.8.1.9), encoded by PFI1170c.
- Nicotinamide adenine dinucleotide reduced + Nicotinamide adenine dinucleotide phosphate => Nicotinamide adenine dinucleotide + Nicotinamide adenine dinucleotide phosphate reduced in the cytoplasm. NAD(P) transhydrogenase (EC 1.6.1.1), encoded by PF14_0508.
- H + Nicotinamide adenine dinucleotide reduced + Ubiquinone_8 => Nicotinamide adenine dinucleotide + Ubiquinol_8 in the mitochondria. NADH dehydrogenase (ubiquinone-8 ), encoded by PFI0735c.

Genes: PF14_0508, PFI1170c, PFI0735c

Subsystem: Oxidative Phosphorylation